Glutamate metabolism in Pseudomonas putida DOT T1E
Subsystem of AGORA2 Pseudomonas putida DOT T1E, a genome-scale metabolic model of Pseudomonas putida DOT T1E, version 2.01. It holds 11 reactions and 19 genes.
Reactions are grouped by the subsystem they have in other AGORA2 strains.

reaction | equation | compartment | EC | gene rule | PMID
GLUR: glutamate racemase | D-Glutamate <-> L-glutamate | cytoplasm | 5.1.1.3 | 1196325.3.984.peg | -
ALATA_L: L-Alanine Transaminase | 2-Oxoglutarate + L-alanine <-> L-glutamate + Pyruvate | cytoplasm | 2.6.1.2 | - | -
GLNS: Glutamine Synthetase | ATP + L-glutamate + Ammonium -> ADP + L-glutamine + H+ + phosphate | cytoplasm | 6.3.1.2 | 1196325.3.179_18.peg or 1196325.3.2039_18.peg | -
GLUN: glutaminase | L-glutamine + H2O -> L-glutamate + Ammonium | cytoplasm | 1.4.1.13, 1.4.7.1, 3.5.1.2, 3.5.1.38, 4.3.3.6, 6.3.4.2, 6.3.5.2, 6.3.5.4, 6.3.5.5 | 1196325.3.3362.peg | -
GLUDxi: glutamate dehydrogenase (NAD) | L-glutamate + H2O + NAD+ -> 2-Oxoglutarate + H+ + NADH + Ammonium | cytoplasm | 1.4.1.4 | 1196325.3.70_7.peg | -
ABTA: 4-aminobutyrate transaminase | 4-Aminobutanoate + 2-Oxoglutarate -> L-glutamate + Succinic semialdehyde | cytoplasm | 2.6.1.19 | T1E_RS23695 | -
GLUDy: glutamate dehydrogenase (NADP) | L-glutamate + H2O + NADP+ <-> 2-Oxoglutarate + H+ + NADPH + Ammonium | cytoplasm | 1.4.1.4 | 1196325.3.764_8.peg | -
GLUOX: L-Glutamate:NADP+ oxidoreductase (transaminating) | 2 L-glutamate + NADP+ <-> 2-Oxoglutarate + L-glutamine + H+ + NADPH | cytoplasm | 1.4.1.13 | (T1E_RS17550 or T1E_RS10545 or T1E_RS17890 or T1E_RS01055 or T1E_RS08345) and T1E_RS01050 | -
GLUSx: glutamate synthase (NADH2) | 2-Oxoglutarate + L-glutamine + H+ + NADH -> 2 L-glutamate + NAD+ | cytoplasm | 1.4.1.13 | 1196325.3.2041_4.peg or 1196325.3.2042_1.peg or 1196325.3.207_2.peg or 1196325.3.208_1.peg or 1196325.3.2827_2.peg | -
P5CD: 1-pyrroline-5-carboxylate dehydrogenase | 1-Pyrroline-5-carboxylate + 2 H2O + NAD+ -> L-glutamate + H+ + NADH | cytoplasm | 1.5.1.12 | T1E_RS05990 | -
PUTA3: 1-pyrroline-5-carboxylate dehydrogenase | L-Glutamate 5-semialdehyde + H2O + NAD+ -> L-glutamate + 2 H+ + NADH | cytoplasm | 1.5.1.12 | T1E_RS05990 | -

Genes: T1E_RS23695, 1196325.3.179_18.peg, 1196325.3.2039_18.peg, 1196325.3.70_7.peg, 1196325.3.764_8.peg, 1196325.3.3362.peg, T1E_RS17550, T1E_RS10545, T1E_RS17890, T1E_RS01055, T1E_RS08345, T1E_RS01050, 1196325.3.984.peg, 1196325.3.2041_4.peg, 1196325.3.2042_1.peg, 1196325.3.207_2.peg, 1196325.3.208_1.peg, 1196325.3.2827_2.peg, T1E_RS05990